Cardiolipin Biosynthesis CL(20:5(5Z,8Z,11Z,14Z,17Z)/20:5(5Z,8Z,11Z,14Z,17Z)/20:4(5Z,8Z,11Z,14Z)/18:2(9Z,12Z)) (SMP0338095)

Organism: Mus musculus
Category: Metabolite Pathway / Metabolic

Description
Cardiolipin (CL) is an important component of the inner mitochondrial membrane where it constitutes about 20% of the total lipid composition. It is essential for the optimal function of numerous enzymes that are involved in mitochondrial energy metabolism (Wikipedia). Cardiolipin biosynthesis occurs mainly in the mitochondria, but there also exists an alternative synthesis route for CDP-diacylglycerol that takes place in the endoplasmic reticulum. This second route may supplement this pathway. All membrane-localized enzymes are coloured dark green in the image. First, dihydroxyacetone phosphate (or glycerone phosphate) from glycolysis is used by the cytosolic enzyme glycerol-3-phosphate dehydrogenase [NAD(+)] to synthesize sn-glycerol 3-phosphate. Second, the mitochondrial outer membrane enzyme glycerol-3-phosphate acyltransferase esterifies an acyl-group to the sn-1 position of sn-glycerol 3-phosphate to form 1-acyl-sn-glycerol 3-phosphate (lysophosphatidic acid or LPA). Third, the enzyme 1-acyl-sn-glycerol-3-phosphate acyltransferase converts LPA into phosphatidic acid (PA or 1,2-diacyl-sn-glycerol 3-phosphate) by esterifying an acyl-group to the sn-2 position of the glycerol backbone. PA is then transferred to the inner mitochondrial membrane to continue cardiolipin synthesis. Fourth, magnesium-dependent phosphatidate cytidylyltransferase catalyzes the conversion of PA into CDP-diacylglycerol. Fifth, CDP-diacylglycerol--glycerol-3-phosphate 3-phosphatidyltransferase synthesizes phosphatidylglycerophosphate (PGP). Sixth, phosphatidylglycerophosphatase and protein-tyrosine phosphatase dephosphorylates PGP to form phosphatidylglycerol (PG). Last, cardiolipin synthase catalyzes the synthesis of cardiolipin by transferring a phosphatidyl group from a second CDP-diacylglycerol to PG. It requires a divalent metal cation cofactor.

References
PMID 3027100, PMID 3755721, PMID 3015943, PMID 1721057, PMID 16682971, PMID 16141072